Membrane Lipid Metabolism in Escherichia coli K-12
Subsystem of Escherichia_coli_K12_SEED_model (Dordt-Statistics-Research/Bacterial-Code), a genome-scale metabolic model of Escherichia coli K-12. It holds 41 reactions and 15 genes.
The model file names no subsystems; reactions are grouped by the subsystem or pathway that their identifiers have in BiGG, VMH, KEGG or MetaCyc, so a group may be only a fragment of its pathway.

1. Butanoyl CoA oxygen 2 oxidoreductase (ACOAD1f_c0), EC 1.3.99.-
   FAD + Butyryl-CoA <-> FADH2 + Crotonyl-CoA  (cytosol_0)
   Genes: fig|83333.1.peg.216

2. S 3 Hydroxybutanoyl CoA hydro lyase (ECOAH1_c0), EC 4.2.1.17
   (S)-3-Hydroxybutyryl-CoA <-> H2O + Crotonyl-CoA  (cytosol_0)
   Genes: fig|83333.1.peg.3772 or fig|83333.1.peg.2314

3. Hexanoyl CoA acceptor 2 3 oxidoreductase (ACOAD2f_c0), EC 1.3.99.13
   FAD + Hexanoyl-CoA <-> FADH2 + (2E)-Hexenoyl-CoA  (cytosol_0)
   Genes: fig|83333.1.peg.216

4. S Hydroxyhexanoyl CoA hydro lyase (ECOAH2_c0), EC 4.2.1.74
   (S)-Hydroxyhexanoyl-CoA <-> H2O + (2E)-Hexenoyl-CoA  (cytosol_0)
   Genes: fig|83333.1.peg.3772 or fig|83333.1.peg.2314

5. Octanoyl CoA oxygen 2 oxidoreductase (ACOAD3f_c0), EC 1.3.99.13
   FAD + Octanoyl-CoA <-> FADH2 + (2E)-Octenoyl-CoA  (cytosol_0)
   Genes: fig|83333.1.peg.216

6. S Hydroxyoctanoyl CoA hydro lyase (ECOAH3_c0), EC 4.2.1.74
   (S)-Hydroxyoctanoyl-CoA <-> H2O + (2E)-Octenoyl-CoA  (cytosol_0)
   Genes: fig|83333.1.peg.3772 or fig|83333.1.peg.2314

7. Decanoyl CoA acceptor 2 3 oxidoreductase (ACOAD4f_c0), EC 1.3.99.13
   FAD + Decanoyl-CoA <-> (2E)-Decenoyl-CoA + FADH2  (cytosol_0)
   Genes: fig|83333.1.peg.216

8. S Hydroxydecanoyl CoA hydro lyase (ECOAH4_c0), EC 4.2.1.74
   (S)-Hydroxydecanoyl-CoA <-> (2E)-Decenoyl-CoA + H2O  (cytosol_0)
   Genes: fig|83333.1.peg.3772 or fig|83333.1.peg.2314

9. Lauroyl CoA acceptor 2 3 oxidoreductase (ACOAD5f_c0), EC 1.3.99.13
   FAD + Lauroyl-CoA <-> (2E)-Dodecenoyl-CoA + FADH2  (cytosol_0)
   Genes: fig|83333.1.peg.216

10. S 3 Hydroxydodecanoyl CoA hydro lyase (ECOAH5_c0), EC 4.2.1.74
   (S)-3-Hydroxydodecanoyl-CoA <-> (2E)-Dodecenoyl-CoA + H2O  (cytosol_0)
   Genes: fig|83333.1.peg.3772 or fig|83333.1.peg.2314

11. Tetradecanoyl CoA acceptor 2 3 oxidoreductase (ACOAD6f_c0), EC 1.3.99.13
   FAD + Myristoyl-CoA <-> (2E)-Tetradecenoyl-CoA + FADH2  (cytosol_0)
   Genes: fig|83333.1.peg.216

12. tetradecenoyl coa cis trans isomerization (CTECOAI6_c0), EC 5.3.3.8
   Tetradecenoyl-CoA <-> (2E)-Tetradecenoyl-CoA  (cytosol_0)
   Genes: fig|83333.1.peg.3772

13. S 3 Hydroxytetradecanoyl CoA hydro lyase (ECOAH6_c0), EC 4.2.1.74
   (S)-3-Hydroxytetradecanoyl-CoA <-> (2E)-Tetradecenoyl-CoA + H2O  (cytosol_0)
   Genes: fig|83333.1.peg.3772 or fig|83333.1.peg.2314

14. acyl CoA dehydrogenase octadecanoyl CoA (ACOAD8f_c0), EC 1.3.99.3
   strcoa + FAD <-> FADH2 + (2E)-Octadecenoyl-CoA  (cytosol_0)
   Genes: fig|83333.1.peg.216

15. Octadecenoyl coa cis trans isomerization (CTECOAI8_c0), EC 5.3.3.8
   Octadecenoyl-CoA <-> (2E)-Octadecenoyl-CoA  (cytosol_0)
   Genes: fig|83333.1.peg.3772

16. 3 hydroxyacyl CoA dehydratase 3 hydroxyoctadecanoyl CoA (ECOAH8_c0), EC 4.2.1.17
   (S)-3-Hydroxyoctadecanoyl-CoA <-> H2O + (2E)-Octadecenoyl-CoA  (cytosol_0)
   Genes: fig|83333.1.peg.3772 or fig|83333.1.peg.2314

17. hexadecenoyl coa cis trans isomerization (CTECOAI7_c0), EC 5.3.3.8
   Hexadecenoyl-CoA <-> (2E)-Hexadecenoyl-CoA  (cytosol_0)
   Genes: fig|83333.1.peg.3772

18. Palmitoyl CoA oxygen 2 oxidoreductase (ACOAD7f_c0), EC 1.3.99.13
   FAD + Palmitoyl-CoA <-> (2E)-Hexadecenoyl-CoA + FADH2  (cytosol_0)
   Genes: fig|83333.1.peg.216

19. S 3 Hydroxyhexadecanoyl CoA hydro lyase (ECOAH7_c0), EC 4.2.1.74
   (S)-3-Hydroxyhexadecanoyl-CoA <-> (2E)-Hexadecenoyl-CoA + H2O  (cytosol_0)
   Genes: fig|83333.1.peg.3772 or fig|83333.1.peg.2314

20. S 3 Hydroxybutanoyl CoA NAD oxidoreductase (HACD1_c0), EC 1.1.1.35
   NAD + (S)-3-Hydroxybutyryl-CoA <-> NADH + Acetoacetyl-CoA + H+  (cytosol_0)
   Genes: fig|83333.1.peg.3772 or fig|83333.1.peg.2314

21. Acetyl CoA acetyl CoA C acetyltransferase (ACACT1r_c0), EC 2.3.1.16
   2 Acetyl-CoA <-> CoA + Acetoacetyl-CoA  (cytosol_0)
   Genes: fig|83333.1.peg.2199 or fig|83333.1.peg.2315 or fig|83333.1.peg.3771

22. S Hydroxyhexanoyl CoA NAD oxidoreductase (HACD2_c0), EC 1.1.1.35
   NAD + (S)-Hydroxyhexanoyl-CoA <-> NADH + H+ + 3-Oxohexanoyl-CoA  (cytosol_0)
   Genes: fig|83333.1.peg.3772 or fig|83333.1.peg.2314

23. Acetyl CoA acetyl CoA C acetyltransferase (ACACT2r_c0), EC 2.3.1.16
   Acetyl-CoA + Butyryl-CoA <-> CoA + 3-Oxohexanoyl-CoA  (cytosol_0)
   Genes: fig|83333.1.peg.2315 or fig|83333.1.peg.3771

24. S Hydroxyoctanoyl CoA NAD oxidoreductase (HACD3_c0), EC 1.1.1.35
   NAD + (S)-Hydroxyoctanoyl-CoA <-> NADH + H+ + 3-Oxooctanoyl-CoA  (cytosol_0)
   Genes: fig|83333.1.peg.3772 or fig|83333.1.peg.2314

25. Hexanoyl CoA acetyl CoA C acyltransferase (ACACT3r_c0), EC 2.3.1.16
   Acetyl-CoA + Hexanoyl-CoA <-> CoA + 3-Oxooctanoyl-CoA  (cytosol_0)
   Genes: fig|83333.1.peg.2315 or fig|83333.1.peg.3771

26. S Hydroxydecanoyl CoA NAD oxidoreductase (HACD4_c0), EC 1.1.1.35
   NAD + (S)-Hydroxydecanoyl-CoA <-> NADH + 3-Oxodecanoyl-CoA + H+  (cytosol_0)
   Genes: fig|83333.1.peg.3772 or fig|83333.1.peg.2314

27. Octanoyl CoA acetyl CoA C acyltransferase (ACACT4r_c0), EC 2.3.1.16
   Acetyl-CoA + Octanoyl-CoA <-> CoA + 3-Oxodecanoyl-CoA  (cytosol_0)
   Genes: fig|83333.1.peg.2315 or fig|83333.1.peg.3771

28. S 3 Hydroxydodecanoyl CoA NAD oxidoreductase (HACD5_c0), EC 1.1.1.35
   NAD + (S)-3-Hydroxydodecanoyl-CoA <-> NADH + 3-Oxododecanoyl-CoA + H+  (cytosol_0)
   Genes: fig|83333.1.peg.3772 or fig|83333.1.peg.2314

29. Decanoyl CoA acetyl CoA C acyltransferase (ACACT5r_c0), EC 2.3.1.16
   Acetyl-CoA + Decanoyl-CoA <-> CoA + 3-Oxododecanoyl-CoA  (cytosol_0)
   Genes: fig|83333.1.peg.2315 or fig|83333.1.peg.3771

30. S 3 Hydroxytetradecanoyl CoA NAD oxidoreductase (HACD6_c0), EC 1.1.1.35
   (S)-3-Hydroxytetradecanoyl-CoA + NAD <-> 3-Oxotetradecanoyl-CoA + NADH + H+  (cytosol_0)
   Genes: fig|83333.1.peg.3772 or fig|83333.1.peg.2314

31. Lauroyl CoA acetyl CoA C acyltransferase (ACACT6r_c0), EC 2.3.1.16
   Lauroyl-CoA + Acetyl-CoA <-> 3-Oxotetradecanoyl-CoA + CoA  (cytosol_0)
   Genes: fig|83333.1.peg.2315 or fig|83333.1.peg.3771

32. S 3 Hydroxyhexadecanoyl CoA NAD oxidoreductase (HACD7_c0), EC 1.1.1.35
   NAD + (S)-3-Hydroxyhexadecanoyl-CoA <-> NADH + H+ + 3-Oxopalmitoyl-CoA  (cytosol_0)
   Genes: fig|83333.1.peg.3772 or fig|83333.1.peg.2314

33. myristoyl CoA acetylCoA C myristoyltransferase (ACACT7r_c0), EC 2.3.1.16
   Myristoyl-CoA + Acetyl-CoA <-> CoA + 3-Oxopalmitoyl-CoA  (cytosol_0)
   Genes: fig|83333.1.peg.2315 or fig|83333.1.peg.3771

34. 3 hydroxyacyl CoA dehydrogenase 3 oxooctadecanoyl CoA (HACD8_c0), EC 1.1.1.35
   NAD + (S)-3-Hydroxyoctadecanoyl-CoA <-> NADH + H+ + 3-Oxostearoyl-CoA  (cytosol_0)
   Genes: fig|83333.1.peg.3772 or fig|83333.1.peg.2314

35. 3 ketoacyl CoA thiolase (ACACT8r_c0), EC 2.3.1.16
   CoA + 3-Oxostearoyl-CoA <-> Acetyl-CoA + Palmitoyl-CoA  (cytosol_0)
   Genes: fig|83333.1.peg.2315 or fig|83333.1.peg.3771

36. Acetyl CoA carbon dioxide ligase ADP forming (ACCOAC_c0), EC 6.4.1.2
   Acetyl-CoA + H2CO3 + ATP -> Malonyl-CoA + ADP + H+ + Phosphate  (cytosol_0)
   Genes: fig|83333.1.peg.185 and fig|83333.1.peg.2290 and fig|83333.1.peg.3197 and fig|83333.1.peg.3198

37. malonyl ACP acyl carrier protein transferase (MCOATA_c0), EC 2.3.1.39
   ACP + Malonyl-CoA <-> Malonyl-acyl-carrierprotein- + CoA  (cytosol_0)
   Genes: fig|83333.1.peg.1079 and fig|83333.1.peg.1077

38. Acyl acyl carrier protein malonyl acyl carrier protein (KAS14_c0), EC 2.3.1.86
   Malonyl-acyl-carrierprotein- + Acetyl-ACP + H+ -> ACP + Acetoacetyl-ACP + CO2  (cytosol_0)
   Genes: fig|83333.1.peg.2297 or fig|83333.1.peg.1080

39. acetyl CoA acyl carrier protein S acetyltransferase (ACOATA_c0), EC 2.3.1.86
   ACP + Acetyl-CoA <-> CoA + Acetyl-ACP  (cytosol_0)
   Genes: fig|83333.1.peg.1079 and fig|83333.1.peg.1076

40. beta ketoacyl ACP synthase 2 (KAS15_c0), EC 2.3.1.180
   Malonyl-acyl-carrierprotein- + Acetyl-CoA + H+ -> CoA + Acetoacetyl-ACP + CO2  (cytosol_0)
   Genes: fig|83333.1.peg.1076

41. Malonyl ACP decarboxylase (MACPD_c0), EC 2.3.1, 4.1.1.87
   Malonyl-acyl-carrierprotein- + H+ -> Acetyl-ACP + CO2  (cytosol_0)
   Genes: fig|83333.1.peg.2297